Cardiolipin Biosynthesis CL(16:0/14:0/18:2(9Z,12Z)/16:1(9Z)) (SMP0205731)

Organism: Homo sapiens
Category: Metabolite Pathway / Metabolic

Description:
Cardiolipin (CL) is an important component of the inner mitochondrial membrane where it constitutes about 20% of the total lipid composition. It is essential for the optimal function of numerous enzymes that are involved in mitochondrial energy metabolism (Wikipedia). Cardiolipin biosynthesis occurs mainly in the mitochondria, but there also exists an alternative synthesis route for CDP-diacylglycerol that takes place in the endoplasmic reticulum. This second route may supplement this pathway. All membrane-localized enzymes are coloured dark green in the image. First, dihydroxyacetone phosphate (or glycerone phosphate) from glycolysis is used by the cytosolic enzyme glycerol-3-phosphate dehydrogenase [NAD(+)] to synthesize sn-glycerol 3-phosphate. Second, the mitochondrial outer membrane enzyme glycerol-3-phosphate acyltransferase esterifies an acyl-group to the sn-1 position of sn-glycerol 3-phosphate to form 1-acyl-sn-glycerol 3-phosphate (lysophosphatidic acid or LPA). Third, the enzyme 1-acyl-sn-glycerol-3-phosphate acyltransferase converts LPA into phosphatidic acid (PA or 1,2-diacyl-sn-glycerol 3-phosphate) by esterifying an acyl-group to the sn-2 position of the glycerol backbone. PA is then transferred to the inner mitochondrial membrane to continue cardiolipin synthesis. Fourth, magnesium-dependent phosphatidate cytidylyltransferase catalyzes the conversion of PA into CDP-diacylglycerol. Fifth, CDP-diacylglycerol--glycerol-3-phosphate 3-phosphatidyltransferase synthesizes phosphatidylglycerophosphate (PGP). Sixth, phosphatidylglycerophosphatase and protein-tyrosine phosphatase dephosphorylates PGP to form phosphatidylglycerol (PG). Last, cardiolipin synthase catalyzes the synthesis of cardiolipin by transferring a phosphatidyl group from a second CDP-diacylglycerol to PG. It requires a divalent metal cation cofactor.

Reactions among these elements:
1. Dihydroxyacetone phosphate + NADH => Glycerol 3-phosphate + NAD; catalysed by Glycerol-3-phosphate dehydrogenase [NAD(+)], cytoplasmic (GPD1)

Proteins:
Glycerol-3-phosphate dehydrogenase [NAD(+)], cytoplasmic (GPD1, P21695); 1-Acyl-sn-glycerol-3-phosphate acyltransferase epsilon (AGPAT5, Q9NUQ2); Phosphatidate cytidylyltransferase 2 (CDS2, O95674); CDP-diacylglycerol--glycerol-3-phosphate 3-phosphatidyltransferase, mitochondrial (PGS1, Q32NB8); Phosphatidylglycerophosphatase and protein-tyrosine phosphatase 1 (PTPMT1, Q8WUK0); Cardiolipin synthase (CRLS1, Q9UJA2); Glycerol-3-phosphate acyltransferase

Genes in the diagram:
GPAM

Metabolites:
CDP-DG(16:0/14:0); CDP-DG(18:2(9Z,12Z)/16:1(9Z)); Coenzyme A; Cytidine monophosphate; Cytidine triphosphate; Dihydroxyacetone phosphate; Glycerol 3-phosphate; Hydrogen Ion; LysoPA(16:0/0:0); NAD; NADH; PA(16:0/14:0); PG(16:0/16:0); PGP(16:0/14:0); Phosphate; Pyrophosphate; Tetradecanoyl-CoA ; Water

References:
PMID 16678169, PMID 21173190, PMID 22409430, PMID 18238778, PMID 16460752, PMID 24549054, PMID 7772607, PMID 14702039, PMID 17974005